One subsystem of Model Exported from COBRA Toolbox (hongzhonglu/yeast_GEM_multi_omics_analysis), a genome-scale metabolic model of Saccharomyces cerevisiae S288C: 12 reactions and 3 genes.

- H2O + Met-Ala <-> L-methionine + L-alanine in the cytoplasm. Methionine aminopeptidase 2 (MAP 2) (MetAP 2) (EC 3.4.11.18) (Peptidase M), encoded by MAP2 [YBL091C] or MAP1 [YLR244C]. added after new annotation (PR #142)
- H2O + Ala-Gly <-> L-alanine + L-glycine in the cytoplasm. Vacuolar aminopeptidase 1 (EC 3.4.11.22) (Aminopeptidase yscI) (Leucine aminopeptidase IV) (LAPIV) (Lysosomal aminopeptidase III) (Polypeptidase) (Vacuolar aminopeptidase I), encoded by APE1 [YKL103C]. added after new annotation (PR #142)
- H2O + Ala-Leu <-> L-leucine + L-alanine in the cytoplasm. Vacuolar aminopeptidase 1 (EC 3.4.11.22) (Aminopeptidase yscI) (Leucine aminopeptidase IV) (LAPIV) (Lysosomal aminopeptidase III) (Polypeptidase) (Vacuolar aminopeptidase I), encoded by APE1 [YKL103C]. added after new annotation (PR #142)
- H2O + Gly-Met -> L-methionine + L-glycine in the cytoplasm. dipeptidase, no gene assigned.
- H2O + Ala-Asp -> L-aspartate + L-alanine in the cytoplasm. dipeptidase, no gene assigned.
- H2O + Ala-Glu -> L-glutamate + L-alanine in the cytoplasm. L-alanyl-gamma-L-glutamate peptidase, no gene assigned.
- H2O + Ala-Gln -> L-glutamine + L-alanine in the cytoplasm. cytosol nonspecific dipeptidase, no gene assigned.
- H2O + Ala-His -> L-histidine + L-alanine in the cytoplasm. Cytosol non-specific dipeptidase, no gene assigned.
- H2O + Ala-Thr -> L-alanine + L-threonine in the cytoplasm. Cytosol non-specific dipeptidase, no gene assigned.
- H2O + Gly-Asn -> L-asparagine + L-glycine in the cytoplasm. Cytosol non-specific dipeptidase, no gene assigned.
- H2O + Gly-Gln -> L-glutamine + L-glycine in the cytoplasm. Cytosol non-specific dipeptidase, no gene assigned.
- H2O + Gly-Glu -> L-glutamate + L-glycine in the cytoplasm. cytosol nonspecific dipeptidase, no gene assigned.

Subsystem: Dipeptidases